Path2Models BMID000000141347: Inositol phosphate metabolism
Organism: Idiomarina loihiensis (strain ATCC BAA-735 / DSM 15497 / L2-TR)
10 reactions and 10 genes.
The model assigns no subsystems; reactions are grouped by the KEGG pathway of their KEGG reaction, so a group may be only a fragment of its pathway. Arrows are two-way because the pipeline did not curate directions.

1. D-glyceraldehyde-3-phosphate aldose-ketose-isomerase, EC 5.3.1.1
   glycerone phosphate <=> D-glyceraldehyde 3-phosphate  (intracellular)
   Genes: tpiA [IL0972] or MetaCyc_GI0U_974_MONOMER

2. myo-Inositol-hexakisphosphate 3-phosphohydrolase, EC 3.1.3.62, 3.1.3.8
   H2O + 1D-myo-inositol hexakisphosphate <=> 1D-myo-inositol 1,2,4,5,6-pentakisphosphate(10-) + phosphate  (intracellular)
   Genes: IL_RS00520 [IL0102] or MetaCyc_GI0U_103_MONOMER

3. 1D-myo-Inositol 4-phosphate phosphohydrolase, EC 3.1.3.25
   H2O + 1D-myo-inositol 4-phosphate(2-) <=> myo-inositol + phosphate  (intracellular)
   Genes: suhB [IL2043]

4. 1D-myo-Inositol 3-phosphate phosphohydrolase, EC 3.1.3.25
   H2O + 1D-myo-inositol 3-phosphate(2-) <=> myo-inositol + phosphate  (intracellular)
   Genes: suhB [IL2043] or MetaCyc_GI0U_2057_MONOMER

5. 1D-myo-Inositol 1-phosphate phosphohydrolase, EC 3.1.3.25
   H2O + 1D-myo-inositol 1-phosphate(2-) <=> myo-inositol + phosphate  (intracellular)
   Genes: suhB [IL2043] or MetaCyc_GI0U_2057_MONOMER

6. 1-Phosphatidyl-D-myo-inositol inositolphosphohydrolase, EC 3.1.4.3, 4.6.1.13
   H2O + a 1-phosphatidyl-1D-myo-inositol <=> 1,2-diacyl-sn-glycerol + 1D-myo-inositol 1-phosphate(2-)  (intracellular)
   Genes: IL_RS13310 [IL2595]

7. 1-Phosphatidyl-1D-myo-inositol-4,5-bisphosphate inositoltrisphosphohydrolase, EC 3.1.4.11
   H2O + 1-phosphatidyl-1D-myo-inositol 3,4-bisphosphate <=> H(+) + 1D-myo-inositol 1,4,5-trisphosphate + 1,2-diacyl-sn-glycerol  (intracellular)
   Genes: MetaCyc_GI0U_2611_MONOMER

8. 1D-myo-inositol-3-phosphate lyase (isomerizing), EC 5.5.1.4
   beta-D-glucose 6-phosphate(2-) <=> 1D-myo-inositol 3-phosphate(2-)  (intracellular)

9. 3-Oxopropanoate:NAD+ oxidoreductase (decarboxylating, CoA-acetylating), EC 1.2.1.-, 1.2.1.18, 1.2.1.27
   CoA + 3-oxopropanoate + NAD(+) <=> NADH(2-) + CO(2) + acetyl-CoA(4-)  (intracellular)
   Genes: IL_RS04430 [IL0870] or MetaCyc_GI0U_870_MONOMER

10. 3-Oxopropanoate:NADP+ oxidoreductase (decarboxylating, CoA-acetylating), EC 1.2.1.-, 1.2.1.18
   CO(2) + acetyl-CoA(4-) + NADPH <=> CoA + 3-oxopropanoate + NADP(+)  (intracellular)
   Genes: IL_RS04430 [IL0870]

Genes: tpiA, MetaCyc_GI0U_974_MONOMER, IL_RS04430, MetaCyc_GI0U_870_MONOMER, suhB, MetaCyc_GI0U_2057_MONOMER, IL_RS00520, MetaCyc_GI0U_103_MONOMER, IL_RS13310, MetaCyc_GI0U_2611_MONOMER